Genome-scale metabolic model of Aspergillus oryzae (rpazuki/Organisms-Of-Interest): Fatty acid biosynthesis
Organism: an organism or community that the file does not name
102 reactions and 24 genes.

- acetyl-CoA + acyl-carrier protein => acetyl-[acp] + coenzyme A in the cytosol. Acetyl coenzyme A-acyl-carrier-protein transacylase (EC 2.3.1.38), encoded by AO090124000084.
- acetyl-[acp] + malonyl-[acp] => 3-oxoacyl-[acp] + CO2 + acyl-carrier protein in the cytosol. 3-oxoacyl-[acyl-carrier-protein] synthase I (EC 2.3.1.41), encoded by AO090001000695.
- 3-oxoacyl-[acp] + NADPH <=> 3-hydroxybutyryl-[acp] + NADP(+) in the cytosol. 3-oxoacyl-[acyl-carrier-protein] reductase (EC 1.1.1.100), encoded by AO090023000924 and AO090023000082 and AO090003000520 and AO090005000145 and AO090010000429 and AO090011000370.
- 3-hydroxybutyryl-[acp] <=> trans-but-2-enoyl-[acp] + H2O in the cytosol. Acetyl coenzyme A-acyl-carrier-protein transacylase (EC 4.2.1.58), encoded by AO090124000084.
- 3-hydroxybutyryl-[acp] <=> trans-but-2-enoyl-[acp] + H2O in the cytosol. Acetyl coenzyme A-acyl-carrier-protein transacylase (EC 4.2.1.58), encoded by AO090011000040.
- trans-but-2-enoyl-[acp] + NADPH <=> butyryl-[acp] + NADP(+) in the cytosol. Acetyl coenzyme A-acyl-carrier-protein transacylase (EC 1.3.1.9), encoded by AO090124000084.
- trans-but-2-enoyl-[acp] + NADPH <=> butyryl-[acp] + NADP(+) in the cytosol. Acetyl coenzyme A-acyl-carrier-protein transacylase (EC 1.3.1.9), encoded by AO090011000040.
- butyryl-[acp] + malonyl-[acp] => 3-oxohexanoyl-[acp] + CO2 + acyl-carrier protein in the cytosol. 3-oxoacyl-[acyl-carrier-protein] synthase I (EC 2.3.1.41), encoded by AO090001000695.
- 3-oxohexanoyl-[acp] + NADPH <=> 3-hydroxyhexanoyl-[acp] + NADP(+) in the cytosol. 3-oxoacyl-[acyl-carrier-protein] reductase (EC 1.1.1.100), encoded by AO090023000924 and AO090023000082 and AO090003000520 and AO090005000145 and AO090010000429 and AO090011000370.
- 3-hydroxyhexanoyl-[acp] <=> trans-hex-2-enoyl-[acp] + H2O in the cytosol. Acetyl coenzyme A-acyl-carrier-protein transacylase (EC 4.2.1.58), encoded by AO090124000084.
- 3-hydroxyhexanoyl-[acp] <=> trans-hex-2-enoyl-[acp] + H2O in the cytosol. Acetyl coenzyme A-acyl-carrier-protein transacylase (EC 4.2.1.58), encoded by AO090011000040.
- trans-hex-2-enoyl-[acp] + NADPH <=> hexanoyl-[acp] + NADP(+) in the cytosol. Acetyl coenzyme A-acyl-carrier-protein transacylase (EC 1.3.1.9), encoded by AO090124000084.
- trans-hex-2-enoyl-[acp] + NADPH <=> hexanoyl-[acp] + NADP(+) in the cytosol. Acetyl coenzyme A-acyl-carrier-protein transacylase (EC 1.3.1.9), encoded by AO090011000040.
- hexanoyl-[acp] + malonyl-[acp] => 3-oxooctanoyl-[acp] + CO2 + acyl-carrier protein in the cytosol. 3-oxoacyl-[acyl-carrier-protein] synthase I (EC 2.3.1.41), encoded by AO090001000695.
- 3-oxooctanoyl-[acp] + NADPH <=> 3-hydroxyoctanoyl-[acp] + NADP(+) in the cytosol. 3-oxoacyl-[acyl-carrier-protein] reductase (EC 1.1.1.100), encoded by AO090023000924 and AO090023000082 and AO090003000520 and AO090005000145 and AO090010000429 and AO090011000370.
- 3-hydroxyoctanoyl-[acp] <=> trans-oct-2-enoyl-[acp] + H2O in the cytosol. Acetyl coenzyme A-acyl-carrier-protein transacylase (EC 4.2.1.58), encoded by AO090124000084.
- 3-hydroxyoctanoyl-[acp] <=> trans-oct-2-enoyl-[acp] + H2O in the cytosol. Acetyl coenzyme A-acyl-carrier-protein transacylase (EC 4.2.1.58), encoded by AO090011000040.
- trans-oct-2-enoyl-[acp] + NADPH <=> octanoyl-[acp] + NADP(+) in the cytosol. Acetyl coenzyme A-acyl-carrier-protein transacylase (EC 1.3.1.9), encoded by AO090124000084.
- trans-oct-2-enoyl-[acp] + NADPH <=> octanoyl-[acp] + NADP(+) in the cytosol. Acetyl coenzyme A-acyl-carrier-protein transacylase (EC 1.3.1.9), encoded by AO090011000040.
- octanoyl-[acp] + malonyl-[acp] => 3-oxodecanoyl-[acp] + CO2 + acyl-carrier protein in the cytosol. 3-oxoacyl-[acyl-carrier-protein] synthase I (EC 2.3.1.41), encoded by AO090001000695.
- 3-oxodecanoyl-[acp] + NADPH <=> 3-hydroxydecanoyl-[acp] + NADP(+) in the cytosol. 3-oxoacyl-[acyl-carrier-protein] reductase (EC 1.1.1.100), encoded by AO090023000924 and AO090023000082 and AO090003000520 and AO090005000145 and AO090010000429 and AO090011000370.
- 3-hydroxydecanoyl-[acp] <=> trans-dec-2-enoyl-[acp] + H2O in the cytosol. Acetyl coenzyme A-acyl-carrier-protein transacylase (EC 4.2.1.60), encoded by AO090124000084.
- 3-hydroxydecanoyl-[acp] <=> trans-dec-2-enoyl-[acp] + H2O in the cytosol. Acetyl coenzyme A-acyl-carrier-protein transacylase (EC 4.2.1.60), encoded by AO090011000040.
- trans-dec-2-enoyl-[acp] + NADPH <=> decanoyl-[acp] + NADP(+) in the cytosol. Acetyl coenzyme A-acyl-carrier-protein transacylase (EC 1.3.1.9), encoded by AO090124000084.
- trans-dec-2-enoyl-[acp] + NADPH <=> decanoyl-[acp] + NADP(+) in the cytosol. Acetyl coenzyme A-acyl-carrier-protein transacylase (EC 1.3.1.9), encoded by AO090011000040.
- decanoyl-[acp] + malonyl-[acp] => 3-oxolauroyl-[acp] + CO2 + acyl-carrier protein in the cytosol. 3-oxoacyl-[acyl-carrier-protein] synthase I (EC 2.3.1.41), encoded by AO090001000695.
- 3-oxolauroyl-[acp] + NADPH <=> 3-hydroxylauroyl-[acp] + NADP(+) in the cytosol. 3-oxoacyl-[acyl-carrier-protein] reductase (EC 1.1.1.100), encoded by AO090023000924 and AO090023000082 and AO090003000520 and AO090005000145 and AO090010000429 and AO090011000370.
- 3-hydroxylauroyl-[acp] <=> trans-dodec-2-enoyl-[acp] + H2O in the cytosol. Acetyl coenzyme A-acyl-carrier-protein transacylase (EC 4.2.1.61), encoded by AO090124000084.
- 3-hydroxylauroyl-[acp] <=> trans-dodec-2-enoyl-[acp] + H2O in the cytosol. Acetyl coenzyme A-acyl-carrier-protein transacylase (EC 4.2.1.61), encoded by AO090011000040.
- trans-dodec-2-enoyl-[acp] + NADPH <=> lauroyl-[acp] + NADP(+) in the cytosol. Acetyl coenzyme A-acyl-carrier-protein transacylase (EC 1.3.1.9), encoded by AO090124000084.
- trans-dodec-2-enoyl-[acp] + NADPH <=> lauroyl-[acp] + NADP(+) in the cytosol. Acetyl coenzyme A-acyl-carrier-protein transacylase (EC 1.3.1.9), encoded by AO090011000040.
- lauroyl-[acp] + malonyl-[acp] => 3-oxomyristoyl-[acp] + CO2 + acyl-carrier protein in the cytosol. 3-oxoacyl-[acyl-carrier-protein] synthase I (EC 2.3.1.41), encoded by AO090001000695.
- 3-oxomyristoyl-[acp] + NADPH <=> 3-hydroxymyristoyl-[acp] + NADP(+) in the cytosol. 3-oxoacyl-[acyl-carrier-protein] reductase (EC 1.1.1.100), encoded by AO090023000924 and AO090023000082 and AO090003000520 and AO090005000145 and AO090010000429 and AO090011000370.
- 3-hydroxymyristoyl-[acp] <=> trans-tetradec-2-enoyl-[acp] + H2O in the cytosol. Acetyl coenzyme A-acyl-carrier-protein transacylase (EC 4.2.1.61), encoded by AO090124000084.
- 3-hydroxymyristoyl-[acp] <=> trans-tetradec-2-enoyl-[acp] + H2O in the cytosol. Acetyl coenzyme A-acyl-carrier-protein transacylase (EC 4.2.1.61), encoded by AO090011000040.
- trans-tetradec-2-enoyl-[acp] + NADPH <=> myristoyl-[acp] + NADP(+) in the cytosol. Acetyl coenzyme A-acyl-carrier-protein transacylase (EC 1.3.1.9), encoded by AO090124000084.
- trans-tetradec-2-enoyl-[acp] + NADPH <=> myristoyl-[acp] + NADP(+) in the cytosol. Acetyl coenzyme A-acyl-carrier-protein transacylase (EC 1.3.1.9), encoded by AO090011000040.
- myristoyl-[acp] + malonyl-[acp] => 3-oxopalmitoyl-[acp] + CO2 + acyl-carrier protein in the cytosol. 3-oxoacyl-[acyl-carrier-protein] synthase I (EC 2.3.1.41), encoded by AO090001000695.
- 3-oxopalmitoyl-[acp] + NADPH <=> 3-hydroxypalmitoyl-[acp] + NADP(+) in the cytosol. 3-oxoacyl-[acyl-carrier-protein] reductase (EC 1.1.1.100), encoded by AO090023000924 and AO090023000082 and AO090003000520 and AO090005000145 and AO090010000429 and AO090011000370.
- 3-hydroxypalmitoyl-[acp] <=> trans-hexadec-2-enoyl-[acp] + H2O in the cytosol. Acetyl coenzyme A-acyl-carrier-protein transacylase (EC 4.2.1.61), encoded by AO090124000084.
- 3-hydroxypalmitoyl-[acp] <=> trans-hexadec-2-enoyl-[acp] + H2O in the cytosol. Acetyl coenzyme A-acyl-carrier-protein transacylase (EC 4.2.1.61), encoded by AO090011000040.
- trans-hexadec-2-enoyl-[acp] + NADPH <=> palmitoyl-[acp] + NADP(+) in the cytosol. Acetyl coenzyme A-acyl-carrier-protein transacylase (EC 1.3.1.9), encoded by AO090124000084.
- trans-hexadec-2-enoyl-[acp] + NADPH <=> palmitoyl-[acp] + NADP(+) in the cytosol. Acetyl coenzyme A-acyl-carrier-protein transacylase (EC 1.3.1.9), encoded by AO090011000040.
- palmitoyl-[acp] + malonyl-[acp] => 3-oxostearoyl-[acp] + CO2 + acyl-carrier protein in the cytosol. 3-oxoacyl-[acyl-carrier-protein] synthase I (EC 2.3.1.179), encoded by AO090001000695.
- 3-oxostearoyl-[acp] + NADPH <=> 3-hydroxystearoyl-[acp] + NADP(+) in the cytosol. 3-oxoacyl-[acyl-carrier-protein] reductase (EC 1.1.1.100), encoded by AO090023000924 and AO090023000082 and AO090003000520 and AO090005000145 and AO090010000429 and AO090011000370.
- 3-hydroxystearoyl-[acp] <=> trans-octadec-2-enoyl-[acp] + H2O in the cytosol. Acetyl coenzyme A-acyl-carrier-protein transacylase (EC 4.2.1.61), encoded by AO090124000084.
- 3-hydroxystearoyl-[acp] <=> trans-octadec-2-enoyl-[acp] + H2O in the cytosol. Acetyl coenzyme A-acyl-carrier-protein transacylase (EC 4.2.1.61), encoded by AO090011000040.
- trans-octadec-2-enoyl-[acp] + NADPH <=> stearoyl-[acp] + NADP(+) in the cytosol. Acetyl coenzyme A-acyl-carrier-protein transacylase (EC 1.3.1.9), encoded by AO090124000084.
- trans-octadec-2-enoyl-[acp] + NADPH <=> stearoyl-[acp] + NADP(+) in the cytosol. Acetyl coenzyme A-acyl-carrier-protein transacylase (EC 1.3.1.9), encoded by AO090011000040.
- stearoyl-[acp] + NADH + oxygen => oleoyl-[acp] + 2 H2O + NAD(+) in the cytosol. Stearoyl-CoA 9-desaturase (EC 1.14.19.1), encoded by AO090005000456.
- oleoyl-[acp] + NADH + oxygen => linolenoyl-[acp] + 2 H2O + NAD(+) in the cytosol. Oleate delta-12 desaturase (EC 1.14.19.3), encoded by AO090001000224.
- linolenoyl-[acp] + NADH + oxygen => octadecatrienoyl-[acp] + 2 H2O + NAD(+) in the cytosol. Stearoyl-CoA 15-desaturase (EC 1.14.19.-), no gene assigned.
- octadecatrienoyl-[acp] + H2O => octadecatrienoic acid + acyl-carrier protein in the cytosol. Acetyl coenzyme A-acyl-carrier-protein transacylase (EC 3.1.2.14), encoded by AO090124000084.
- acetyl-CoA + acyl-carrier protein => acetyl-[acp] + coenzyme A in the cytosol. Acetyl coenzyme A-acyl-carrier-protein transacylase (EC 2.3.1.38), encoded by AO090011000040.
- acetyl-[acp] + malonyl-[acp] + 2 NADPH => butyryl-[acp] + CO2 + H2O + 2 NADP(+) + acyl-carrier protein in the cytosol. Fatty-acid synthase (EC 2.3.1.85), encoded by AO090010000107 and AO090010000171 and AO090026000012 and AO090124000083 and AO090010000156 and AO090011000040 and AO090124000084 and AO090011000046.
- butyryl-[acp] + malonyl-[acp] + 2 NADPH => hexanoyl-[acp] + CO2 + H2O + 2 NADP(+) + acyl-carrier protein in the cytosol. Fatty-acid synthase (EC 2.3.1.85), encoded by AO090010000107 and AO090010000171 and AO090026000012 and AO090124000083 and AO090010000156 and AO090011000040 and AO090124000084 and AO090011000046.
- hexanoyl-[acp] + malonyl-[acp] + 2 NADPH => octanoyl-[acp] + CO2 + H2O + 2 NADP(+) + acyl-carrier protein in the cytosol. Fatty-acid synthase (EC 2.3.1.85), encoded by AO090010000107 and AO090010000171 and AO090026000012 and AO090124000083 and AO090010000156 and AO090011000040 and AO090124000084 and AO090011000046.
- octanoyl-[acp] + malonyl-[acp] + 2 NADPH => decanoyl-[acp] + CO2 + H2O + 2 NADP(+) + acyl-carrier protein in the cytosol. Fatty-acid synthase (EC 2.3.1.85), encoded by AO090010000107 and AO090010000171 and AO090026000012 and AO090124000083 and AO090010000156 and AO090011000040 and AO090124000084 and AO090011000046.
- decanoyl-[acp] + malonyl-[acp] + 2 NADPH => lauroyl-[acp] + CO2 + H2O + 2 NADP(+) + acyl-carrier protein in the cytosol. Fatty-acid synthase (EC 2.3.1.85), encoded by AO090010000107 and AO090010000171 and AO090026000012 and AO090124000083 and AO090010000156 and AO090011000040 and AO090124000084 and AO090011000046.
- lauroyl-[acp] + malonyl-[acp] + 2 NADPH => myristoyl-[acp] + CO2 + H2O + 2 NADP(+) + acyl-carrier protein in the cytosol. Fatty-acid synthase (EC 2.3.1.85), encoded by AO090010000107 and AO090010000171 and AO090026000012 and AO090124000083 and AO090010000156 and AO090011000040 and AO090124000084 and AO090011000046.
- myristoyl-[acp] + malonyl-[acp] + 2 NADPH => palmitoyl-[acp] + CO2 + H2O + 2 NADP(+) + acyl-carrier protein in the cytosol. Fatty-acid synthase (EC 2.3.1.85), encoded by AO090010000107 and AO090010000171 and AO090026000012 and AO090124000083 and AO090010000156 and AO090011000040 and AO090124000084 and AO090011000046.
- palmitoyl-[acp] + malonyl-[acp] + 2 NADPH => stearoyl-[acp] + CO2 + H2O + 2 NADP(+) + acyl-carrier protein in the cytosol. Fatty-acid synthase (EC 2.3.1.85), encoded by AO090010000107 and AO090010000171 and AO090026000012 and AO090124000083 and AO090010000156 and AO090011000040 and AO090124000084 and AO090011000046.
- stearoyl-[acp] + NADH + oxygen => oleoyl-[acp] + 2 H2O + NAD(+) in the cytosol. Stearoyl-CoA 9-desaturase (EC 1.14.19.1), encoded by AO090102000339.
- oleoyl-[acp] + NADH + oxygen => linolenoyl-[acp] + 2 H2O + NAD(+) in the cytosol. Oleate delta-12 desaturase (EC 1.14.19.3), encoded by AO090010000714.
- linolenoyl-[acp] + H2O => linoleate + acyl-carrier protein in the cytosol. Acetyl coenzyme A-acyl-carrier-protein transacylase (EC 3.1.2.14), encoded by AO090124000084.
- malonyl-CoA + acyl-carrier protein <=> coenzyme A + malonyl-[acp] in the cytosol. Malonyl CoA-acyl carrier protein transacylase (EC 2.3.1.39), encoded by AO090672000003.
- malonyl-CoA + acyl-carrier protein <=> coenzyme A + malonyl-[acp] in the cytosol. Acetyl coenzyme A-acyl-carrier-protein transacylase (EC 2.3.1.39), encoded by AO090124000084.
- malonyl-CoA + acyl-carrier protein <=> coenzyme A + malonyl-[acp] in the cytosol. Acetyl coenzyme A-acyl-carrier-protein transacylase (EC 2.3.1.39), encoded by AO090011000040.
- linolenoyl-[acp] + H2O => linoleate + acyl-carrier protein in the cytosol. Acetyl coenzyme A-acyl-carrier-protein transacylase (EC 3.1.2.14), encoded by AO090011000040.
- oleoyl-[acp] + H2O => oleic acid + acyl-carrier protein in the cytosol. Acetyl coenzyme A-acyl-carrier-protein transacylase (EC 3.1.2.14), encoded by AO090124000084.
- oleoyl-[acp] + H2O => oleic acid + acyl-carrier protein in the cytosol. Acetyl coenzyme A-acyl-carrier-protein transacylase (EC 3.1.2.14), encoded by AO090011000040.
- stearoyl-[acp] + NADH + oxygen => oleoyl-[acp] + 2 H2O + NAD(+) in the cytosol. Stearoyl-CoA 9-desaturase (EC 1.14.19.1), encoded by AO090026000799.
- stearoyl-[acp] + NADH + oxygen => oleoyl-[acp] + 2 H2O + NAD(+) in the cytosol. Stearoyl-CoA 9-desaturase (EC 1.14.19.1), encoded by AO090103000283.
- stearoyl-[acp] + H2O => stearate + acyl-carrier protein in the cytosol. Acetyl coenzyme A-acyl-carrier-protein transacylase (EC 3.1.2.14), encoded by AO090124000084.
- stearoyl-[acp] + H2O => stearate + acyl-carrier protein in the cytosol. Acetyl coenzyme A-acyl-carrier-protein transacylase (EC 3.1.2.14), encoded by AO090011000040.
- palmitoyl-[acp] + NADH + oxygen => hexadecenoyl-[acp] + 2 H2O + NAD(+) in the cytosol. Stearoyl-CoA 9-desaturase (EC 1.14.19.1), encoded by AO090005000456.
- hexadecenoyl-[acp] + NADH + oxygen => hexadecadienoyl-[acp] + 2 H2O + NAD(+) in the cytosol. Oleate delta-12 desaturase (EC 1.14.19.3), encoded by AO090001000224.
- hexadecadienoyl-[acp] + H2O => hexadecadienoate + acyl-carrier protein in the cytosol. Acetyl coenzyme A-acyl-carrier-protein transacylase (EC 3.1.2.14), encoded by AO090124000084.
- hexadecadienoyl-[acp] + H2O => hexadecadienoate + acyl-carrier protein in the cytosol. Acetyl coenzyme A-acyl-carrier-protein transacylase (EC 3.1.2.14), encoded by AO090011000040.
- hexadecenoyl-[acp] + NADH + oxygen => hexadecadienoyl-[acp] + 2 H2O + NAD(+) in the cytosol. Oleate delta-12 desaturase (EC 1.14.19.3), encoded by AO090010000714.
- hexadecenoyl-[acp] + H2O => hexadecenoate + acyl-carrier protein in the cytosol. Acetyl coenzyme A-acyl-carrier-protein transacylase (EC 3.1.2.14), encoded by AO090124000084.
- hexadecenoyl-[acp] + H2O => hexadecenoate + acyl-carrier protein in the cytosol. Acetyl coenzyme A-acyl-carrier-protein transacylase (EC 3.1.2.14), encoded by AO090011000040.
- palmitoyl-[acp] + NADH + oxygen => hexadecenoyl-[acp] + 2 H2O + NAD(+) in the cytosol. Stearoyl-CoA 9-desaturase (EC 1.14.19.1), encoded by AO090102000339.
- palmitoyl-[acp] + NADH + oxygen => hexadecenoyl-[acp] + 2 H2O + NAD(+) in the cytosol. Stearoyl-CoA 9-desaturase (EC 1.14.19.1), encoded by AO090026000799.
- palmitoyl-[acp] + NADH + oxygen => hexadecenoyl-[acp] + 2 H2O + NAD(+) in the cytosol. Stearoyl-CoA 9-desaturase (EC 1.14.19.1), encoded by AO090103000283.
- palmitoyl-[acp] + H2O => palmitate + acyl-carrier protein in the cytosol. Acetyl coenzyme A-acyl-carrier-protein transacylase (EC 3.1.2.14), encoded by AO090124000084.
- palmitoyl-[acp] + H2O => palmitate + acyl-carrier protein in the cytosol. Acetyl coenzyme A-acyl-carrier-protein transacylase (EC 3.1.2.14), encoded by AO090011000040.
- myristoyl-[acp] + H2O => myristate + acyl-carrier protein in the cytosol. Acetyl coenzyme A-acyl-carrier-protein transacylase (EC 3.1.2.14), encoded by AO090124000084.
- myristoyl-[acp] + H2O => myristate + acyl-carrier protein in the cytosol. Acetyl coenzyme A-acyl-carrier-protein transacylase (EC 3.1.2.14), encoded by AO090011000040.
- lauroyl-[acp] + H2O => laurate + acyl-carrier protein in the cytosol. Acetyl coenzyme A-acyl-carrier-protein transacylase (EC 3.1.2.14), encoded by AO090124000084.
- lauroyl-[acp] + H2O => laurate + acyl-carrier protein in the cytosol. Acetyl coenzyme A-acyl-carrier-protein transacylase (EC 3.1.2.14), encoded by AO090011000040.
- decanoyl-[acp] + H2O => decanoate + acyl-carrier protein in the cytosol. Acetyl coenzyme A-acyl-carrier-protein transacylase (EC 3.1.2.14), encoded by AO090124000084.
- decanoyl-[acp] + H2O => decanoate + acyl-carrier protein in the cytosol. Acetyl coenzyme A-acyl-carrier-protein transacylase (EC 3.1.2.14), encoded by AO090011000040.
- octanoyl-[acp] + H2O => octanoate + acyl-carrier protein in the cytosol. Acetyl coenzyme A-acyl-carrier-protein transacylase (EC 3.1.2.14), encoded by AO090124000084.
- octanoyl-[acp] + H2O => octanoate + acyl-carrier protein in the cytosol. Acetyl coenzyme A-acyl-carrier-protein transacylase (EC 3.1.2.14), encoded by AO090011000040.
- hexanoyl-[acp] + H2O => hexanoate + acyl-carrier protein in the cytosol. Acetyl coenzyme A-acyl-carrier-protein transacylase (EC 3.1.2.14), encoded by AO090124000084.
- hexanoyl-[acp] + H2O => hexanoate + acyl-carrier protein in the cytosol. Acetyl coenzyme A-acyl-carrier-protein transacylase (EC 3.1.2.14), encoded by AO090011000040.
- butyryl-[acp] + H2O => butyrate + acyl-carrier protein in the cytosol. Acetyl coenzyme A-acyl-carrier-protein transacylase (EC 3.1.2.14), encoded by AO090124000084.
- butyryl-[acp] + H2O => butyrate + acyl-carrier protein in the cytosol. Acetyl coenzyme A-acyl-carrier-protein transacylase (EC 3.1.2.14), encoded by AO090011000040.
- octadecatrienoyl-[acp] + H2O => octadecatrienoic acid + acyl-carrier protein in the cytosol. Acetyl coenzyme A-acyl-carrier-protein transacylase (EC 3.1.2.14), encoded by AO090011000040.
- acetyl-CoA + carboxybiotin-carboxyl-carrier protein <=> holo-[carboxylase] + malonyl-CoA in the cytosol. Acetyl-CoA carboxylase (EC 6.4.1.2), encoded by AO090011000838 and ZY098176.
- ATP + holo-[carboxylase] + CO2 => ADP + carboxybiotin-carboxyl-carrier protein + phosphate in the cytosol. Biotin carboxylase (EC 6.3.4.14), encoded by AO090011000838.